Butirosin and neomycin biosynthesis in Nitrobacter winogradskyi (strain Nb-255 / ATCC 25391)
Subsystem of Path2Models BMID000000141943, a genome-scale metabolic model of Nitrobacter winogradskyi (strain Nb-255 / ATCC 25391). It holds 2 reactions and 4 genes.
The model assigns no subsystems; reactions are grouped by the KEGG pathway of their KEGG reaction, so a group may be only a fragment of its pathway. Arrows are two-way because the pipeline did not curate directions.

1. ATP:D-glucose 6-phosphotransferase, EC 2.7.1.1, 2.7.1.2
   H(+) + beta-D-glucose 6-phosphate(2-) + ADP <=> ATP + D-glucopyranose  (intracellular)
   Genes: Nwi_1025

2. FMNH2:NADP+ oxidoreductase, EC 1.5.1.-, 1.5.1.29, 1.5.1.38, 1.5.1.39
   2 H(+) + flavin mononucleotide + NADPH <=> FMNH2 + NADP(+)  (intracellular)
   Genes: MetaCyc_GJEG_203_MONOMER or MetaCyc_GJEG_1855_MONOMER or MetaCyc_GJEG_3181_MONOMER